One subsystem of Path2Models BMID000000142577, a genome-scale metabolic model of Listeria monocytogenes SLCC2540: 2 reactions and 2 genes.
The model assigns no subsystems; reactions are grouped by the KEGG pathway of their KEGG reaction, so a group may be only a fragment of its pathway. Arrows are two-way because the pipeline did not curate directions.

- H(+) + CoA + (3S)-3-hydroxy-3-methylglutaryl-CoA(5-) ⇌ acetoacetyl-CoA(4-) + H2O + acetyl-CoA(4-) in the intracellular. acetyl-CoA:acetoacetyl-CoA C-acetyltransferase (thioester-hydrolysing, carboxymethyl-forming) (EC 2.3.3.10, 4.1.3.5), encoded by LMOSLCC2540_1493. KEGG R01978.
- CoA + acetoacetyl-CoA(4-) ⇌ 2 acetyl-CoA(4-) in the intracellular. Acetyl-CoA:acetyl-CoA C-acetyltransferase (EC 2.3.1.16, 2.3.1.9), encoded by LMOSLCC2540_1492. KEGG R00238.

Genes: LMOSLCC2540_1492, LMOSLCC2540_1493

Subsystem: Synthesis and degradation of ketone bodies